Pyruvate metabolism in Felis catus
Subsystem of Path2Models BMID000000142153, a genome-scale metabolic model of Felis catus. It holds 36 reactions and 53 genes.
The model assigns no subsystems; reactions are grouped by the KEGG pathway of their KEGG reaction, so a group may be only a fragment of its pathway. Arrows are two-way because the pipeline did not curate directions.

- succinate(2-) + Ubiquinone <=> Ubiquinol + fumarate(2-) in the intracellular. Succinate:ubiquinone oxidoreductase (EC 1.3.5.1), encoded by SDHC or SDHD or SDHB or SDHA.
- H2O + fumarate(2-) <=> (S)-malate in the intracellular. (S)-malate hydro-lyase (fumarate-forming) (EC 4.2.1.2), encoded by FH.
- H(+) + NADH(2-) + oxaloacetate <=> NAD(+) + (S)-malate in the intracellular. (S)-malate:NAD+ oxidoreductase (EC 1.1.1.299, 1.1.1.37, 1.1.1.38), encoded by MDH2 or MDH1.
- NAD(+) + (S)-malate <=> NADH(2-) + CO(2) + pyruvate in the intracellular. (S)-malate:NAD+ oxidoreductase (decarboxylating) (EC 1.1.1.38, 1.1.1.39, 1.1.1.40, 4.1.1.3), encoded by ME2 or ME1 or ME3.
- H(+) + H(+) + pyruvate + Thiamine diphosphate <=> CO(2) + 2-Hydroxyethyl-ThPP in the intracellular. pyruvate:thiamin diphosphate acetaldehydetransferase (decarboxylating) (EC 1.2.4.1, 2.2.1.6, 4.1.1.1), encoded by PDHA1 or PDHB.
- H(+) + [Dihydrolipoyllysine-residue acetyltransferase] S-acetyldihydrolipoyllysine + Thiamine diphosphate <=> 2-Hydroxyethyl-ThPP + Enzyme N6-(lipoyl)lysine in the intracellular. R03270 (EC 1.2.4.1), encoded by PDHA1 or PDHB.
- H(+) + NADH(2-) + Enzyme N6-(lipoyl)lysine <=> dihydrolipoylprotein + NAD(+) in the intracellular. enzyme N6-(dihydrolipoyl)lysine:NAD+ oxidoreductase (EC 1.8.1.4), encoded by DLD or OGDHL or DLST or OGDH.
- dihydrolipoylprotein + acetyl-CoA(4-) <=> CoA + [Dihydrolipoyllysine-residue acetyltransferase] S-acetyldihydrolipoyllysine in the intracellular. acetyl-CoA:enzyme N6-(dihydrolipoyl)lysine S-acetyltransferase (EC 2.3.1.12), encoded by DLAT.
- H2O + acetaldehyde + NAD(+) <=> 2 H(+) + NADH(2-) + acetate in the intracellular. Acetaldehyde:NAD+ oxidoreductase (EC 1.17.1.4, 1.2.1.18, 1.2.1.19, 1.2.1.21, 1.2.1.22, 1.2.1.24, 1.2.1.28, 1.2.1.3, 1.2.1.31, 1.2.1.32, 1.2.1.36, 1.2.1.39, 1.2.1.41, 1.2.1.46, 1.2.1.47, 1.2.1.48, 1.2.1.5, 1.2.1.69, 1.2.1.8, 1.5.1.12), encoded by ALDH9A1 or ALDH1B1 or ALDH2 or ALDH7A1 or ALDH3A2 or ALDH1A3 or ALDH3B1 or ALDH3A1.
- H2O + NADP(+) + acetaldehyde <=> 2 H(+) + acetate + NADPH in the intracellular. Acetaldehyde:NADP+ oxidoreductase (EC 1.2.1.3, 1.2.1.4, 1.2.1.5), encoded by ALDH1A3 or ALDH3B1 or ALDH3A1 or ALDH9A1 or ALDH1B1 or ALDH2 or ALDH7A1 or ALDH3A2.
- H2O + acetyl-CoA(4-) <=> H(+) + CoA + acetate in the intracellular. Acetyl-CoA hydrolase (EC 3.1.2.1), encoded by ACOT12.
- H(+) + acetate + ATP <=> diphosphate(3-) + acetyl AMP in the intracellular. ATP:acetate adenylyltransferase (EC 6.2.1.1), encoded by ACSS2 or ACSS1.
- H(+) + AMP + acetyl-CoA(4-) <=> CoA + acetyl AMP in the intracellular. acetyl adenylate:CoA acetyltransferase (EC 6.2.1.1), encoded by ACSS2 or ACSS1.
- H2O + acetyl phosphate(2-) <=> H(+) + acetate + phosphate in the intracellular. Acetyl phosphate phosphohydrolase (EC 3.6.1.7), encoded by ACYP1.
- CoA + acetate + ATP <=> acetyl-CoA(4-) + ADP + phosphate in the intracellular. Acetate:CoA ligase (ADP-forming) (EC 6.2.1.13), encoded by ACSS2 or ACSS1.
- CoA + acetoacetyl-CoA(4-) <=> 2 acetyl-CoA(4-) in the intracellular. Acetyl-CoA:acetyl-CoA C-acetyltransferase (EC 2.3.1.16, 2.3.1.9), encoded by ACAT1 or ACAT2.
- H(+) + malonyl-CoA(5-) + ADP + phosphate <=> acetyl-CoA(4-) + ATP + bicarbonate in the intracellular. Acetyl-CoA:carbon-dioxide ligase (ADP-forming) (EC 6.4.1.2), encoded by ACACA or ACACB.
- pyruvate + ATP + bicarbonate <=> H(+) + oxaloacetate + ADP + phosphate in the intracellular. Pyruvate:carbon-dioxide ligase (ADP-forming) (EC 6.4.1.1), encoded by PC.
- H(+) + oxaloacetate + GTP <=> CO(2) + GDP(2-) + phosphoenolpyruvate in the intracellular. GTP:oxaloacetate carboxy-lyase (adding GTP;phosphoenolpyruvate-forming) (EC 4.1.1.32), encoded by PCK1 or PCK2.
- H(+) + CO(2) + phosphoenolpyruvate + IDP <=> ITP(3-) + oxaloacetate in the intracellular. ITP:oxaloacetate carboxy-lyase (adding ITP; phosphoenolpyruvate-forming) (EC 4.1.1.32, 4.1.1.49), encoded by PCK1 or PCK2.
- pyruvate + (S)-malate <=> (S)-lactate + oxaloacetate in the intracellular. (S)-Lactate:oxaloacetate oxidoreductase (EC 1.1.99.7), encoded by LDHAL6B or LDHB or LDHA.
- H(+) + NADH(2-) + pyruvate <=> (S)-lactate + NAD(+) in the intracellular. (S)-Lactate:NAD+ oxidoreductase (EC 1.1.1.27), encoded by LDHAL6B or LDHB or LDHA.
- 2 H(+) + pyruvate + 2 ferrocytochrome c <=> (S)-lactate + 2 ferricytochrome c in the intracellular. (S)-Lactate:ferricytochrome-c 2-oxidoreductase (EC 1.1.2.3), encoded by LDHAL6B or LDHB or LDHA.
- 2 H(+) + pyruvate + 2 ferrocytochrome c <=> 2 ferricytochrome c + (R)-lactate in the intracellular. (R)-Lactate:ferricytochrome-c 2-oxidoreductase (EC 1.1.2.4), encoded by LDHD.
- H(+) + (R)-lactate + glutathione <=> (R)-S-lactoylglutathionate(1-) + H2O in the intracellular. (R)-S-Lactoylglutathione hydrolase (EC 3.1.2.6), encoded by HAGH or HAGHL.
- methylglyoxal + glutathione <=> (R)-S-lactoylglutathionate(1-) in the intracellular. (R)-S-Lactoylglutathione methylglyoxal-lyase (isomerizing) (EC 4.4.1.5), encoded by GLO1.
- H(+) + NADH(2-) + methylglyoxal <=> NAD(+) + (R)-lactaldehyde in the intracellular. (R)-Lactaldehyde:NAD+ oxidoreductase (EC 1.1.1.21, 1.1.1.78, 1.1.1.79), encoded by GRHPR.
- CO(2) + ADP + phosphoenolpyruvate <=> ATP + oxaloacetate in the intracellular. ATP:oxaloacetate carboxy-lyase (transphosphorylating;phosphoenolpyruvate-forming) (EC 4.1.1.49), encoded by PCK1 or PCK2.
- H(+) + oxaloacetate + phosphate <=> CO(2) + H2O + phosphoenolpyruvate in the intracellular. phosphate:oxaloacetate carboxy-lyase (adding phosphate;phosphoenolpyruvate-forming) (EC 4.1.1.31), encoded by PCK1 or PCK2.
- CO(2) + pyruvate + NADPH <=> NADP(+) + (S)-malate in the intracellular. (S)-Malate:NADP+ oxidoreductase(oxaloacetate-decarboxylating) (EC 1.1.1.38, 1.1.1.39, 1.1.1.40, 4.1.1.3), encoded by ME1 or ME3.
- H(+) + CO(2) + reduced ferredoxin + acetyl-CoA(4-) <=> CoA + oxidized ferredoxin + pyruvate in the intracellular. pyruvate:ferredoxin 2-oxidoreductase (CoA-acetylating) (EC 1.2.7.-, 1.2.7.1), encoded by PDHA1 or DLD or DLAT or PDHX or PDHB.
- pyruvate + ATP <=> H(+) + ADP + phosphoenolpyruvate in the intracellular. ATP:pyruvate 2-O-phosphotransferase (EC 2.7.1.40), encoded by 101081229 or PKLR or 101092521 or NME7 or NME5 or NME6 or NME1 or NME4.
- pyruvate + ribonucleoside triphosphate <=> ribonucleoside diphosphate + phosphoenolpyruvate in the intracellular. NTP:pyruvate O2-phosphotransferase (EC 2.7.1.40), encoded by 101081229 or PKLR or 101092521.
- H2O + pyruvate + ATP <=> 2 H(+) + AMP + phosphoenolpyruvate + phosphate in the intracellular. ATP:pyruvate,water phosphotransferase (EC 2.7.9.2), encoded by 101081229 or PKLR or 101092521.
- CoA + pyruvate <=> acetyl-CoA(4-) + formate in the intracellular. Acetyl-CoA:formate C-acetyltransferase (EC 1.97.1.4, 2.3.1.54), encoded by PDHA1 or DLD or DLAT or PDHX or PDHB.
- H(+) + oxaloacetate <=> CO(2) + pyruvate in the intracellular. oxaloacetate carboxy-lyase (pyruvate-forming) (EC 1.1.1.38, 1.1.1.40, 4.1.1.-, 4.1.1.3), encoded by PC.

Genes: ALDH9A1, ALDH1B1, ALDH2, ALDH7A1, ALDH3A2, ALDH1A3, ALDH3B1, ALDH3A1, PDHA1, PDHB, DLAT, LDHAL6B, LDHB, LDHA, 101081229, PKLR, 101092521, NME7, NME5, NME6, NME1, NME4, DLD, OGDHL, DLST, OGDH, PCK1, PCK2, SDHC, SDHD, SDHB, SDHA, FH, MDH2, MDH1, PC, ACAT1, ACAT2, GLO1, LDHD, HAGH, HAGHL, ME2, ME1, ME3, ACSS2, ACSS1, ACOT12, ACACA, ACACB, GRHPR, ACYP1, PDHX